One subsystem of SRR9206395.asm1 (Gibbons-Lab/2021_microbiome_course_data), a genome-scale metabolic model of an organism or community that the file does not name: 7 reactions and 6 genes.
The model file names no subsystems; reactions are grouped by the subsystem or pathway that their identifiers have in BiGG, VMH, KEGG or MetaCyc, so a group may be only a fragment of its pathway.

- 4-Aminobutanoate [periplasm] + ATP [cytosol] + H2O [cytosol] → 4-Aminobutanoate [cytosol] + ADP [cytosol] + H+ [cytosol] + Phosphate [cytosol]. GABA transport via ABC system  periplasm, encoded by k141_24_149.
- L-alanine-L-glutamate [periplasm] + ATP [cytosol] + H2O [cytosol] → L-alanine-L-glutamate [cytosol] + ADP [cytosol] + H+ [cytosol] + Phosphate [cytosol]. L Alaninylglutamate  LalaLglu  transport via ABC system  periplasm, encoded by k141_19_139.
- ATP [cytosol] + L-Carnosine [periplasm] + H2O [cytosol] → ADP [cytosol] + L-Carnosine [cytosol] + H+ [cytosol] + Phosphate [cytosol]. Carnosine transport via ABC system  periplasm, encoded by k141_19_139.
- ATP [cytosol] + H2O [cytosol] + Phenylacetaldehyde [periplasm] → ADP [cytosol] + H+ [cytosol] + Phenylacetaldehyde [cytosol] + Phosphate [cytosol]. Phenylacetaldehyde transport via ABC system  periplasm, encoded by k141_17_111.
- ATP [cytosol] + H2O [cytosol] + Phenethylamine [periplasm] → ADP [cytosol] + H+ [cytosol] + Phenethylamine [cytosol] + Phosphate [cytosol]. Phenyl ethylamine transport via ABC system  periplasm, encoded by k141_17_111.
- ATP [cytosol] + H2O [cytosol] + Siroheme [periplasm] → ADP [cytosol] + H+ [cytosol] + Phosphate [cytosol] + Siroheme [cytosol]. Siroheme transport via ABC system  periplasm to cytosol, encoded by k141_28_263 and k141_39_177.
- ATP [cytosol] + H2O [cytosol] + Urea [periplasm] → ADP [cytosol] + H+ [cytosol] + Phosphate [cytosol] + Urea [cytosol]. Urea transport via ABC system (periplasm), encoded by k141_53_50.

Genes: k141_24_149, k141_19_139, k141_17_111, k141_28_263, k141_39_177, k141_53_50

Subsystem: Transport, ABC system